AGORA2 Escherichia coli O103H25 str CVM9340: Purine synthesis
Organism: Escherichia coli O103H25 str CVM9340
13 reactions and 13 genes.

reaction | equation | compartment | EC | gene rule | PMID
ADSL1r: adenylsuccinate lyase | N6-(1,2-Dicarboxyethyl)-AMP ⇌ AMP + Fumarate | cytosol | 4.3.2.2 | (BD78_RS00480 or WP_000423729.1) or (WP_000423729.1 or BD78_RS00480) | -
ADSL2r: adenylosuccinate lyase | (S)-2-[5-Amino-1-(5-phospho-D-ribosyl)imidazole-4-carboxamido]succinate ⇌ 5-Amino-1-(5-Phospho-D-ribosyl)imidazole-4-carboxamide + Fumarate | cytosol | 4.3.2.2 | (BD78_RS00480 or WP_000423729.1) or (BD78_RS00480 or WP_000423729.1) | -
AICART: Phosphoribosylaminoimidazolecarboxamide Formyltransferase | 10-Formyltetrahydrofolate + 5-Amino-1-(5-Phospho-D-ribosyl)imidazole-4-carboxamide ⇌ 5-Formamido-1-(5-phospho-D-ribosyl)imidazole-4-carboxamide + 5,6,7,8-Tetrahydrofolate | cytosol | 2.1.2.3 | 1165940.3.4440_12.peg | -
IMPC: IMP Cyclohydrolase | H2O + IMP ⇌ 5-Formamido-1-(5-phospho-D-ribosyl)imidazole-4-carboxamide | cytosol | 2.1.2.3, 3.5.4.10 | 1165940.3.4440_12.peg | -
GLUPRT: Glutamine Phosphoribosyldiphosphate Amidotransferase | L-glutamine + H2O + 5-Phospho-alpha-D-ribose 1-diphosphate → L-glutamate + Diphosphate + 5-Phospho-beta-D-ribosylamine | cytosol | 2.4.2.14 | 1165940.3.1515.peg | -
PRAGS: phosphoribosylglycinamide synthetase | ATP + Glycine + 5-Phospho-beta-D-ribosylamine → ADP + N1-(5-Phospho-D-ribosyl)glycinamide + H+ + phosphate | cytosol | 6.3.4.13 | 1165940.3.4441.peg | -
GARFTi: phosphoribosylglycinamide formyltransferase, irreversible | 10-Formyltetrahydrofolate + N1-(5-Phospho-D-ribosyl)glycinamide → N2-Formyl-N1-(5-phospho-D-ribosyl)glycinamide + H+ + 5,6,7,8-Tetrahydrofolate | cytosol | 2.1.2.2 | 1165940.3.3314_4.peg or 1165940.3.3804_3.peg | -
PRFGS: Phosphoribosylformylglycinamidine Synthase | ATP + N2-Formyl-N1-(5-phospho-D-ribosyl)glycinamide + L-glutamine + H2O → ADP + 2-(Formamido)-N1-(5-phospho-D-ribosyl)acetamidine + L-glutamate + H+ + phosphate | cytosol | 6.3.5.3 | 1165940.3.2861_5_6.peg or 1165940.3.2861_5_6.peg | -
PRAIS: phosphoribosylaminoimidazole synthase | ATP + 2-(Formamido)-N1-(5-phospho-D-ribosyl)acetamidine → ADP + 5-amino-1-(5-phospho-D-ribosyl)imidazole + 2 H+ + phosphate | cytosol | 6.3.3.1 | 1165940.3.3805_8.peg | -
AIRC4: Phosphoribosylaminoimidazole carboxylase | 5-amino-1-(5-phospho-D-ribosyl)imidazole + ATP + Bicarbonate → 5-amino-1-(5-phospho-D-ribosyl)imidazole-4-carboxylate + ADP + H+ + phosphate | cytosol | 4.1.1.21 | 1165940.3.3597_9.peg | -
PRASCSi: phosphoribosylaminoimidazolesuccinocarboxamide synthase | 5-amino-1-(5-phospho-D-ribosyl)imidazole-4-carboxylate + L-aspartate + ATP → (S)-2-[5-Amino-1-(5-phospho-D-ribosyl)imidazole-4-carboxamido]succinate + ADP + H+ + phosphate | cytosol | 6.3.2.6 | 1165940.3.3822_10.peg | -
GART: GAR transformylase-T | ATP + Formate + N1-(5-Phospho-D-ribosyl)glycinamide → ADP + N2-Formyl-N1-(5-phospho-D-ribosyl)glycinamide + H+ + phosphate | cytosol | 2.1.2.- | BD78_RS09350 | -
INSK: Insosine Kinase | ATP + Inosine → ADP + H+ + IMP | cytosol | 2.7.1.73 | BD78_RS08130 | -

Genes: BD78_RS00480, WP_000423729.1, 1165940.3.4440_12.peg, 1165940.3.3597_9.peg, 1165940.3.3314_4.peg, 1165940.3.3804_3.peg, BD78_RS09350, 1165940.3.1515.peg, BD78_RS08130, 1165940.3.4441.peg, 1165940.3.3805_8.peg, 1165940.3.3822_10.peg, 1165940.3.2861_5_6.peg